Lactobacillus salivarius strain L21 (Tjmoutinho/Lactobacillus), a genome-scale metabolic model of Ligilactobacillus salivarius: subsystems with one or two reactions
The model file names no subsystems; reactions are grouped by the subsystem or pathway that their identifiers have in BiGG, VMH, KEGG or MetaCyc, so a group may be only a fragment of its pathway.

Sphingolipid metabolism
1. beta-D-Galactosyl-1,4-beta-D-glucosylceramide galactohydrolase (rxn11567_c), EC 3.2.1.23
   H2O + LacCer ⇌ Galactose + Glucocerebroside  (cytosol)
   Genes: 1624__SBML_DOT3SBML_DOT__peg_._1947
2. beta-D-Galactosyl-1,4-beta-D-glucosylceramide galactohydrolase (rxn02409_c), EC 3.2.1.23
   H2O + LacCer ⇌ beta D-Galactose + Glucocerebroside  (cytosol)
   Genes: 1624__SBML_DOT3SBML_DOT__peg_._1947

Benzoate degradation
1. (S)-3-Hydroxybutanoyl-CoA:NADP+ oxidoreductase (rxn01452_c), EC 1.1.1.157
   NADP + (S)-3-Hydroxybutyryl-CoA ⇌ NADPH + H+ + Acetoacetyl-CoA  (cytosol)
   Genes: 1624__SBML_DOT3SBML_DOT__peg_._1768 or 1624__SBML_DOT3SBML_DOT__peg_._1768
2. 4-Carboxymuconolactone carboxy-lyase (rxn02483_c), EC 4.1.1.44
   H+ + 4-Carboxymuconolactone → CO2 + 3-oxoadipate-enol-lactone  (cytosol)
   Genes: 1624__SBML_DOT3SBML_DOT__peg_._1759 or 1624__SBML_DOT3SBML_DOT__peg_._1760

Limonene and pinene degradation
1. trans-2-Methyl-5-isopropylhexa-2,5-dienal dehydrogenase (rxn04271_c), EC 1.2.1.-
   H2O + NAD + trans-2-Methyl-5-isopropylhexa-2,5-dienal ⇌ NADH + 2 H+ + trans-2-Methyl-5-isopropylhexa-2,5-dienoic acid  (cytosol)
   Genes: 1624__SBML_DOT3SBML_DOT__peg_._1881
2. cis-2-Methyl-5-isopropylhexa-2,5-dienal dehydrogenase (rxn04270_c), EC 1.2.1.-
   H2O + NAD + cis-2-Methyl-5-isopropylhexa-2,5-dienal ⇌ NADH + 2 H+ + cis-2-Methyl-5-isopropylhexa-2,5-dienoic acid  (cytosol)
   Genes: 1624__SBML_DOT3SBML_DOT__peg_._1881

S-adenosyl-L-methionine cycle I
1. S-ribosylhomocysteine lyase (rxn05958_c), EC 4.4.1.21
   S-Ribosylhomocysteine → Homocysteine + 4-5-dihydroxy-2-3-pentanedione  (cytosol)
   Genes: 1624__SBML_DOT3SBML_DOT__peg_._899

glycerol-3-phosphate to cytochrome bo oxidase electron transfer
1. sn-glycerol 3-phosphate:ubiquinone-8 oxidoreductase (rxn08556_c), EC 1.1.5.3, 1.1.99.5
   Glycerol-3-phosphate + Ubiquinone-8 → Glycerone-phosphate + Ubiquinol-8  (cytosol)
   Genes: 1624__SBML_DOT3SBML_DOT__peg_._1741
2. anaerobic glycerol-3-phosphate dehydrogenase (rxn08558_c), EC 1.1.5.3, 1.1.99.5
   Glycerol-3-phosphate + 2-Demethylmenaquinone 8 → Glycerone-phosphate + 2-Demethylmenaquinol 8  (cytosol)
   Genes: 1624__SBML_DOT3SBML_DOT__peg_._1741

(aminomethyl)phosphonate degradation
1. diphosphate phosphohydrolase (rxn00001_c), EC 3.6.1.1
   H2O + PPi → 2 Phosphate + H+  (cytosol)
   Genes: 1624__SBML_DOT3SBML_DOT__peg_._524

beta-Alanine metabolism
1. N-Acetyl-beta-alanine amidohydrolase (rxn00658_c), EC 3.5.1.21
   H2O + N-Acetyl-beta-alanine ⇌ Acetate + beta-Alanine  (cytosol)
   Genes: 1624__SBML_DOT3SBML_DOT__peg_._1158
2. beta-alanyl-CoA ammonia-lyase (acryloyl-CoA-forming) (rxn02182_c), EC 4.3.1.6
   beta-Alanyl-CoA ⇌ NH3 + Acrylyl-CoA  (cytosol)
   Genes: 1624__SBML_DOT3SBML_DOT__peg_._1876

Phosphonate and phosphinate metabolism
1. CTP:ethanolamine-phosphate cytidylyltransferase (rxn02961_c), EC 2.7.7.14
   CTP + Ciliatine ⇌ PPi + H+ + CMPciliatine  (cytosol)
   Genes: 1624__SBML_DOT3SBML_DOT__peg_._131

Ascorbate and aldarate metabolism
1. galactarate hydro-lyase (5-dehydro-4-deoxy-D-glucarate-forming) (rxn03887_c), EC 4.2.1.42
   D-Mucic acid → H2O + 5-Dehydro-4-deoxy-D-glucarate  (cytosol)
   Genes: 1624__SBML_DOT3SBML_DOT__peg_._1247
2. rxn07493 (rxn07493_c), EC 2.7.7.-, 2.7.7.69
   Phosphate + H+ + GDP-L-galactose ⇌ GDP + L-Galactose 1-phosphate  (cytosol)
   Genes: 1624__SBML_DOT3SBML_DOT__peg_._460

2-deoxy-D-glucose 6-phosphate degradation
1. 2-deoxy-D-gluconate 3-dehydrogenase (rxn02842_c), EC 1.1.1.125
   NAD + 2-Deoxy-D-gluconate ⇌ NADH + H+ + 3-Dehydro-2-deoxy-D-gluconate  (cytosol)
   Genes: 1624__SBML_DOT3SBML_DOT__peg_._1551

Inositol phosphate metabolism
1. 1D-myo-Inositol 1-phosphate phosphohydrolase (rxn00881_c), EC 3.1.3.25
   H2O + Inositol 1-phosphate → Phosphate + L-Inositol  (cytosol)
   Genes: 1624__SBML_DOT3SBML_DOT__peg_._406
2. 1D-myo-Inositol 4-phosphate phosphohydrolase (rxn00882_c), EC 3.1.3.25
   H2O + Inositol 4-phosphate → Phosphate + L-Inositol  (cytosol)
   Genes: 1624__SBML_DOT3SBML_DOT__peg_._406

pyruvate fermentation to opines
1. N-(D-1-carboxyethyl)-beta-alanine:NAD+ oxidoreductase (beta-alanine-forming) (rxn00655_c), EC 1.5.1.26
   H2O + NAD + beta-Alanopine ⇌ NADH + Pyruvate + H+ + beta-Alanine  (cytosol)
   Genes: 1624__SBML_DOT3SBML_DOT__peg_._463

L-proline biosynthesis II (from arginine)
1. L-Citrulline N5-carbamoyldihydrolase (rxn00465_c), EC 3.5.1.20
   H2O + 2 H+ + Citrulline ⇌ CO2 + NH3 + Ornithine  (cytosol)
   Genes: 1624__SBML_DOT3SBML_DOT__peg_._1559 or 1624__SBML_DOT3SBML_DOT__peg_._209

poly(ribitol phosphate) wall teichoic acid biosynthesis I (B. subtilis)
1. UDP-N-acetyl-D-mannosamine:N-acetyl-beta-D-glucosaminyldiphosphoundecaprenol beta-1,4-N-acetylmannosaminyltransferase (rxn03852_c), EC 2.4.1.187
   UDP-N-acetyl-D-mannosamine + Undecaprenyl diphospho N-acetyl-glucosamine ⇌ UDP + N-Acetyl-beta-D-mannosaminyl-1,4-N-acetyl-D- glucosaminyldiphosphoundecaprenol  (cytosol)
   Genes: 1624__SBML_DOT3SBML_DOT__peg_._971

fructan biosynthesis
1. sucrose:sucrose 1'-beta-D-fructosyltransferase (rxn00012_c), EC 2.4.1.99
   2 Sucrose ⇌ D-Glucose + 1F-beta-D-Fructosylsucrose  (cytosol)
   Genes: 1624__SBML_DOT3SBML_DOT__peg_._1437 or 1624__SBML_DOT3SBML_DOT__peg_._970

glycerol degradation I
1. glycerol transport in/out via diffusion reversible (rxn05581_c)
   Glycerol [cytosol] ⇌ Glycerol [extracellular]
   Genes: 1624__SBML_DOT3SBML_DOT__peg_._1337 or 1624__SBML_DOT3SBML_DOT__peg_._1742 or 1624__SBML_DOT3SBML_DOT__peg_._95

citrate lyase activation
1. ATP:3'-dephospho-CoA 5-triphosphoribosyltransferase (rxn09320_c), EC 2.4.2.52, 2.7.8.25
   ATP + Dephospho-CoA ⇌ Adenine + 2'-(5''-triphosphoribosyl)-3'-dephospho-CoA  (cytosol)
   Genes: 1624__SBML_DOT3SBML_DOT__peg_._345

Butirosin and neomycin biosynthesis
1. FMNH2:NAD+ oxidoreductase (rxn03974_c), EC 1.5.1.-, 1.5.1.29, 1.5.1.39
   NADH + FMN + 2 H+ → NAD + FMNH2  (cytosol)
   Genes: 1624__SBML_DOT3SBML_DOT__peg_._1198

Clavulanic acid biosynthesis
1. rxn03762 (rxn03762_c), EC 2.5.1.66
   L-Arginine + Glyceraldehyde3-phosphate ⇌ Phosphate + H+ + L-N2-(2-Carboxyethyl)arginine  (cytosol)
   Genes: 1624__SBML_DOT3SBML_DOT__peg_._1913 or 1624__SBML_DOT3SBML_DOT__peg_._355

Riboflavin metabolism
1. ATP:riboflavin 5'-phosphotransferase (rxn00392_c), EC 2.7.1.26
   ATP + Riboflavin ⇌ ADP + FMN + H+  (cytosol)
   Genes: 1624__SBML_DOT3SBML_DOT__peg_._329 and 1624__SBML_DOT3SBML_DOT__peg_._329
2. ATP:FMN adenylyltransferase (rxn00122_c), EC 2.7.7.2
   ATP + FMN → PPi + FAD  (cytosol)
   Genes: 1624__SBML_DOT3SBML_DOT__peg_._329 and 1624__SBML_DOT3SBML_DOT__peg_._329

Aminobenzoate degradation
1. Acylamide aminohydrolase (rxn03869_c), EC 3.5.1.4
   H2O + Benzamide → NH3 + Benzoate  (cytosol)
   Genes: 1624__SBML_DOT3SBML_DOT__peg_._1630
2. 4-Nitrophenyl phosphate phosphohydrolase (rxn02166_c), EC 3.1.3.1, 3.1.3.2, 3.1.3.41
   H2O + 4-Nitrophenyl phosphate → Phosphate + PNP  (cytosol)
   Genes: 1624__SBML_DOT3SBML_DOT__peg_._1032

acetyl-CoA fermentation to butanoate II
1. (S)-3-Hydroxybutanoyl-CoA:NADP+ oxidoreductase (rxn03861_c), EC 1.1.1.157, 1.1.1.36
   NADP + 3-Hydroxybutanoyl-CoA ⇌ NADPH + 2 H+ + Acetoacetyl-CoA  (cytosol)
   Genes: 1624__SBML_DOT3SBML_DOT__peg_._1768

Synthesis and degradation of ketone bodies
1. acetyl-CoA:acetoacetyl-CoA C-acetyltransferase (thioester-hydrolysing, carboxymethyl-forming) (rxn01454_c), EC 2.3.3.10, 4.1.3.5
   H2O + Acetyl-CoA + Acetoacetyl-CoA → CoA + H+ + HMG-CoA  (cytosol)
   Genes: 1624__SBML_DOT3SBML_DOT__peg_._214

Ether lipid metabolism
1. rxn07261 (rxn07261_c), EC 2.7.8.1
   CMP + 2 H+ + Plasmenylethanolamine ⇌ CDPethanolamine + 1-Alkenyl-2-acylglycerol  (cytosol)
   Genes: 1624__SBML_DOT3SBML_DOT__peg_._776
2. CDPethanolamine:1-alkyl-2-acylglycerol ethanolaminephosphotransferase (rxn07100_c), EC 2.7.8.1
   CDPethanolamine + 1-Alkyl-2-acylglycerol ⇌ CMP + 2 H+ + 1-Alkyl-2-acylglycerophosphoethanolamine  (cytosol)
   Genes: 1624__SBML_DOT3SBML_DOT__peg_._776

Lipoic acid metabolism
1. ATP:lipoate adenylyltransferase (rxn07584_c), EC 2.7.7.63
   ATP + Lipoate ⇌ PPi + Lipoyl-AMP  (cytosol)
   Genes: 1624__SBML_DOT3SBML_DOT__peg_._1783

succinoglycan biosynthesis
1. UDP galactose:undecaprenyl-phosphate galactose phosphotransferase (rxn01119_c), EC 2.7.8.6
   UDP-galactose + Undecaprenylphosphate ⇌ UMP + alpha-D-Galactosyl-diphosphoundecaprenol  (cytosol)
   Genes: 1624__SBML_DOT3SBML_DOT__peg_._1250

Polycyclic aromatic hydrocarbon degradation
1. rxn03921 (rxn03921_c), EC 1.2.1.-
   H2O + NAD + 1-Hydroxy-2-naphthaldehyde ⇌ NADH + 2 H+ + 1-Hydroxy-2-naphthoate  (cytosol)
   Genes: 1624__SBML_DOT3SBML_DOT__peg_._1881
2. 2-formylbenzoate:NAD+ oxidoreductase (rxn03915_c), EC 1.2.1.78
   H2O + NAD + o-Formylbenzoic acid ⇌ NADH + 2 H+ + Phthalate  (cytosol)
   Genes: 1624__SBML_DOT3SBML_DOT__peg_._1881

Lysine degradation
1. 6-Amino-2-oxohexanoate cyclation (rxn02916_c)
   2-Oxo-6-aminocaproate → H2O + H+ + delta1-Piperideine-2-carboxylate  (cytosol)
2. N2-(D-1-carboxylethyl)-L-lysine:NADP+ oxidoreductase (L-lysine-forming) (rxn00314_c), EC 1.5.1.16
   H2O + NADP + Lysopine ⇌ NADPH + Pyruvate + L-Lysine + H+  (cytosol)
   Genes: 1624__SBML_DOT3SBML_DOT__peg_._973

Chloroalkane and chloroalkene degradation
1. trans-3-Chloro-2-propene-1-ol:NAD+ oxidoreductase (rxn14054_c), EC 1.1.1.1
   NAD + trans-3-Chloro-2-propene-1-ol ⇌ NADH + H+ + 3-Chloroallyl aldehyde  (cytosol)
   Genes: 1624__SBML_DOT3SBML_DOT__peg_._1416 or 1624__SBML_DOT3SBML_DOT__peg_._1511 or 1624__SBML_DOT3SBML_DOT__peg_._1603 or 1624__SBML_DOT3SBML_DOT__peg_._1701
2. cis-3-Chloro-2-propene-1-ol:NAD+ oxidoreductase (rxn14089_c), EC 1.1.1.1
   NAD + cis-3-Chloro-2-propene-1-ol ⇌ NADH + H+ + cis-3-Chloroallyl aldehyde  (cytosol)
   Genes: 1624__SBML_DOT3SBML_DOT__peg_._1416 or 1624__SBML_DOT3SBML_DOT__peg_._1511 or 1624__SBML_DOT3SBML_DOT__peg_._1603 or 1624__SBML_DOT3SBML_DOT__peg_._1701

Flavone and flavonol biosynthesis
1. S-Adenosyl-L-methionine:5,7,4'-trihydroxyflavone 4'-O-methyltransferase (rxn02548_c), EC 2.1.1.75
   S-Adenosyl-L-methionine + Apigenin ⇌ S-Adenosyl-homocysteine + H+ + Acacetin  (cytosol)
   Genes: 1624__SBML_DOT3SBML_DOT__peg_._643

Butanoate metabolism
1. (R)-Acetoin racemase (rxn02115_c), EC 5.1.2.4
   ACTN ⇌ (S)-Acetoin  (cytosol)
   Genes: 1624__SBML_DOT3SBML_DOT__peg_._1567

rubber biosynthesis
1. Farnesyl diphosphate:Isopentenyl diphosphate farnesyl cistransferase (rxn03843_c), EC 2.5.1.-
   Isopentenyldiphosphate + Farnesyldiphosphate → PPi + H+ + trans,trans,cis-Geranylgeranyl diphosphate  (cytosol)
   Genes: 1624__SBML_DOT3SBML_DOT__peg_._317

Nitrogen metabolism
1. nitrite:NADP+ oxidoreductase (rxn00572_c), EC 1.7.1.2, 1.7.1.3
   H2O + NADP + Nitrite ⇌ NADPH + H+ + Nitrate  (cytosol)
   Genes: 1624__SBML_DOT3SBML_DOT__peg_._865

sophoraflavanone G biosynthesis
1. dimethylallyl-diphosphate:leachianone-G 2''-dimethylallyltransferase (rxn14090_c), EC 2.5.1.71
   DMAPP + Leachianone G ⇌ PPi + H+ + Sophoraflavanone G  (cytosol)
   Genes: 1624__SBML_DOT3SBML_DOT__peg_._308

galactitol degradation
1. galactitol-1-phosphate:NAD+ oxidoreductase (rxn03489_c), EC 1.1.1.251
   NAD + Galactitol 1-phosphate ⇌ NADH + L-Tagatose 6-phosphate  (cytosol)
   Genes: 1624__SBML_DOT3SBML_DOT__peg_._1650 or 1624__SBML_DOT3SBML_DOT__peg_._1651

glycerol degradation V
1. Phosphoenolpyruvate:glycerone phosphotransferase (rxn00745_c), EC 2.7.1.121
   Phosphoenolpyruvate + Glycerone ⇌ Pyruvate + Glycerone-phosphate  (cytosol)
   Genes: 1624__SBML_DOT3SBML_DOT__peg_._1338 or 1624__SBML_DOT3SBML_DOT__peg_._1338 or 1624__SBML_DOT3SBML_DOT__peg_._1339 or 1624__SBML_DOT3SBML_DOT__peg_._1340

heterolactic fermentation
1. rxn11040 (rxn11040_c), EC 1.1.1.343, 1.1.1.44
   NAD + 6-Phospho-D-gluconate ⇌ NADH + CO2 + D-Ribulose5-phosphate  (cytosol)
   Genes: 1624__SBML_DOT3SBML_DOT__peg_._398

ATP biosynthesis
1. F(1)-ATPase (rxn10042_c), EC 3.6.3.14, 7.1.2.2
   ADP [cytosol] + Phosphate [cytosol] + 4 H+ [extracellular] ⇌ H2O [cytosol] + ATP [cytosol] + 3 H+ [cytosol]
   Genes: 1624__SBML_DOT3SBML_DOT__peg_._349 and 1624__SBML_DOT3SBML_DOT__peg_._350 and 1624__SBML_DOT3SBML_DOT__peg_._351 and 1624__SBML_DOT3SBML_DOT__peg_._352 and 1624__SBML_DOT3SBML_DOT__peg_._353

Citrate cycle (TCA cycle)
1. (S)-malate hydro-lyase (fumarate-forming) (rxn00799_c), EC 4.2.1.2
   L-Malate ⇌ H2O + Fumarate  (cytosol)
   Genes: 1624__SBML_DOT3SBML_DOT__peg_._1037

Lipopolysaccharide biosynthesis
1. CTP:3-deoxy-D-manno-octulosonate cytidylyltransferase (rxn02405_c), EC 2.7.7.38
   CTP + KDO → PPi + H+ + CMP-KDO  (cytosol)
   Genes: 1624__SBML_DOT3SBML_DOT__peg_._318

superpathway of methylglyoxal degradation
1. D-lactate dehydrogenase (rxn08783_c), EC 1.1.-.-, 1.1.2.4, 1.1.5.-
   D-Lactate + Ubiquinone-8 → Pyruvate + Ubiquinol-8  (cytosol)
   Genes: 1624__SBML_DOT3SBML_DOT__peg_._1475 or 1624__SBML_DOT3SBML_DOT__peg_._1586 or 1624__SBML_DOT3SBML_DOT__peg_._1879

aerobic respiration I (cytochrome c)
1. dihydronicotinamide adenine dinucleotide-coenzyme Q reductase (rxn08975_c), EC 1.6.5.2, 1.6.5.3, 1.6.5.9
   NADH + H+ + Ubiquinone-8 → NAD + Ubiquinol-8  (cytosol)
   Genes: 1624__SBML_DOT3SBML_DOT__peg_._1643 or 1624__SBML_DOT3SBML_DOT__peg_._1766 or 1624__SBML_DOT3SBML_DOT__peg_._749

lactose degradation II
1. 3-Ketolactose galactohydrolase (rxn03273_c), EC 3.2.1.23
   H2O + 3-Ketolactose ⇌ beta-D-Glucose + 3-Keto-beta-D-galactose  (cytosol)
   Genes: 1624__SBML_DOT3SBML_DOT__peg_._1947

Toluene degradation
1. (3S)-3-Hydroxyacyl-CoA:NAD+ oxidoreductase (rxn03860_c), EC 1.1.1.35
   NAD + (Hydroxymethylphenyl)succinyl-CoA ⇌ NADH + H+ + Benzoylsuccinyl-CoA  (cytosol)
   Genes: 1624__SBML_DOT3SBML_DOT__peg_._1768

Penicillin and cephalosporin biosynthesis
1. rxn02896 (rxn02896_c), EC 5.1.1.17
   Isopenicillin N ⇌ Penicillin N  (cytosol)
   Genes: 1624__SBML_DOT3SBML_DOT__peg_._1686

Carotenoid biosynthesis
1. violaxanthin-neoxanthin isomerase (epoxide-opening) (rxn04757_c), EC 5.3.99.9
   Violaxanthin ⇌ Neoxanthin  (cytosol)
   Genes: 1624__SBML_DOT3SBML_DOT__peg_._1192 or 1624__SBML_DOT3SBML_DOT__peg_._1205 or 1624__SBML_DOT3SBML_DOT__peg_._1396 or 1624__SBML_DOT3SBML_DOT__peg_._964
2. violaxanthin-neoxanthin isomerase (epoxide-opening) (rxn04760_c), EC 5.3.99.9
   9'-cis-Neoxanthin ⇌ 9-cis-Violaxanthin  (cytosol)
   Genes: 1624__SBML_DOT3SBML_DOT__peg_._1192 or 1624__SBML_DOT3SBML_DOT__peg_._1205 or 1624__SBML_DOT3SBML_DOT__peg_._1396 or 1624__SBML_DOT3SBML_DOT__peg_._964

Cyanoamino acid metabolism
1. (Z)-phenylacetaldehyde-oxime hydro-lyase (rxn07454_c), EC 4.99.1.7
   (Z)-Phenylacetaldehyde oxime ⇌ H2O + Benzyl cyanide  (cytosol)
   Genes: 1624__SBML_DOT3SBML_DOT__peg_._1930

Selenocompound metabolism
1. ATP:selenide, water phosphotransferase (rxn02569_c), EC 2.7.9.3
   H2O + ATP + Selenide ⇌ Phosphate + AMP + 2 H+ + Selenophosphate  (cytosol)
   Genes: 1624__SBML_DOT3SBML_DOT__peg_._1696

Metabolism of xenobiotics by cytochrome P450
1. Trichloroethanol:NAD+ oxidoreductase (rxn04908_c), EC 1.1.1.1
   NADH + H+ + Chloral hydrate ⇌ H2O + NAD + Trichloroethanol  (cytosol)
   Genes: 1624__SBML_DOT3SBML_DOT__peg_._1416 or 1624__SBML_DOT3SBML_DOT__peg_._1511 or 1624__SBML_DOT3SBML_DOT__peg_._1603 or 1624__SBML_DOT3SBML_DOT__peg_._1701

Glycosphingolipid biosynthesis - ganglio series
1. CMP-N-acetylneuraminate:alpha-N-acetylneuraminyl-2,3-beta-D-galactoside alpha-2,8-N-acetylneuraminyltransferase (rxn06735_c), EC 2.4.99.8
   CMP-N-acetylneuraminate + GM3 ⇌ CMP + H+ + GD3  (cytosol)
   Genes: 1624__SBML_DOT3SBML_DOT__peg_._290
2. D-Galactosyl-N-acetyl-D-galactosaminyl-(N-acetylneuraminyl)-D- galactosyl-D-glucosylceramide galactohydrolase (rxn11612_c), EC 3.2.1.23
   H2O + GM1 ⇌ Galactose + GM2  (cytosol)
   Genes: 1624__SBML_DOT3SBML_DOT__peg_._1947

L-methionine salvage from L-homocysteine
1. S-methylmethionine homocysteine transmethylase (rxn08703_c), EC 2.1.1.10
   Homocysteine + S-Methyl-L-methionine ⇌ 2 L-Methionine + H+  (cytosol)
   Genes: 1624__SBML_DOT3SBML_DOT__peg_._1385

L-lysine biosynthesis V
1. rxn04658 (rxn04658_c), EC 1.2.1.-
   NADPH + H+ + N2-Acetyl-L-aminoadipyl-delta-phosphate → NADP + Phosphate + N2-Acetyl-L-aminoadipate semialdehyde  (cytosol)
   Genes: 1624__SBML_DOT3SBML_DOT__peg_._1881

Drug metabolism - other enzymes
1. 5-fluorouridine monophosphate:diphosphate phospho-alpha-D-ribosyl-transferase (rxn11759_c), EC 2.4.2.10
   PRPP + 5-FU ⇌ PPi + 5-Fluorouridine monophosphate  (cytosol)
   Genes: 1624__SBML_DOT3SBML_DOT__peg_._421
2. 5'-deoxy-5-fluorocytidine aminohydrolase (rxn11749_c), EC 3.5.4.5
   H2O + H+ + 5'-Deoxy-5-fluorocytidine ⇌ NH3 + Doxifluridine  (cytosol)
   Genes: 1624__SBML_DOT3SBML_DOT__peg_._287

Styrene degradation
1. AMID5 (rxn03839_c), EC 3.5.1.4
   H2O + Acrylamide → NH3 + Acrylate  (cytosol)
   Genes: 1624__SBML_DOT3SBML_DOT__peg_._1630

C5-Branched dibasic acid metabolism
1. methyloxaloacetate carboxy-lyase (2-oxobutanoate-forming) (rxn00736_c), EC 4.1.1.3
   CO2 + 2-Oxobutyrate ⇌ H+ + Methyloxaloacetate  (cytosol)
   Genes: 1624__SBML_DOT3SBML_DOT__peg_._438

Tyrosine metabolism
1. 4-Hydroxyphenylpyruvate:oxygen oxidoreductase (decarboxylating) (rxn00033_c), EC 1.2.3.13
   O2 + 2 p-hydroxyphenylpyruvate ⇌ 2 CO2 + 2 4-Hydroxyphenylacetate  (cytosol)
   Genes: 1624__SBML_DOT3SBML_DOT__peg_._1085 or 1624__SBML_DOT3SBML_DOT__peg_._25
2. 3,4-Dihydroxyphenylethyleneglycol:NAD+ oxidoreductase (rxn03333_c), EC 1.1.1.1
   NAD + 3,4-Dihydroxyphenylethyleneglycol ⇌ NADH + H+ + 3,4-Dihydroxymandelaldehyde  (cytosol)
   Genes: 1624__SBML_DOT3SBML_DOT__peg_._1416 or 1624__SBML_DOT3SBML_DOT__peg_._1511 or 1624__SBML_DOT3SBML_DOT__peg_._1603 or 1624__SBML_DOT3SBML_DOT__peg_._1701

sedoheptulose bisphosphate bypass
1. ATP:Sedoheptulose 7-phosphate 1-phosphotransferase (rxn01343_c), EC 2.7.1.11
   ATP + Sedoheptulose7-phosphate ⇌ ADP + H+ + Sedoheptulose 1,7-bisphosphate  (cytosol)
   Genes: 1624__SBML_DOT3SBML_DOT__peg_._563 or (1624__SBML_DOT3SBML_DOT__peg_._1350 or 1624__SBML_DOT3SBML_DOT__peg_._205)

Polyketide sugar unit biosynthesis
1. dTDP-4-amino-4,6-dideoxy-D-glucose ammonia-lyase(dTDP-3-oxo-4,6-dideoxy-D-glucose-forming) (rxn14293_c), EC 4.3.1.-
   dTDP-4-amino-4,6-dideoxy-D-glucose ⇌ NH3 + dTDP-3-oxo-4,6-dideoxy-D-glucose  (cytosol)
   Genes: 1624__SBML_DOT3SBML_DOT__peg_._982

pentose phosphate pathway (oxidative branch) I
1. D-glucose-6-phosphate:NADP+ 1-oxidoreductase (rxn00604_c), EC 1.1.1.363, 1.1.1.49
   NADP + D-glucose-6-phosphate ⇌ NADPH + H+ + 6-phospho-D-glucono-1-5-lactone  (cytosol)
   Genes: 1624__SBML_DOT3SBML_DOT__peg_._92

2'-deoxymugineic acid phytosiderophore biosynthesis
1. S-adenosyl-L-methionine:S-adenosyl-L-methionine 3-amino-3-carboxypropyltransferase (rxn00055_c), EC 2.5.1.43
   3 S-Adenosyl-L-methionine ⇌ 4 H+ + 3 5-Methylthioadenosine + Nicotianamine  (cytosol)
   Genes: 1624__SBML_DOT3SBML_DOT__peg_._1411

superpathway of pentose and pentitol degradation
1. D-Arabinonate hydro-lyase (rxn02172_c), EC 4.2.1.5
   D-Arabinonate ⇌ H2O + 2-Dehydro-3-deoxy-D-xylonate  (cytosol)
   Genes: 1624__SBML_DOT3SBML_DOT__peg_._1349

enterobacterial common antigen biosynthesis
1. UDP-N-acetyl-D-glucosamine:undecaprenyl-phosphate N-acetyl-D-glucosamine phosphotransferase (rxn08040_c), EC 2.7.8.33
   UDP-N-acetylglucosamine + Undecaprenylphosphate → UMP + Undecaprenyl diphospho N-acetyl-glucosamine  (cytosol)

L-isoleucine degradation I
1. (S)-3-methyl-2-oxopentanoate:NAD+ 2-oxidoreductase (CoA-methylbutanoylating) (rxn02269_c), EC 1.2.1.-, 1.2.1.25
   NAD + CoA + 3MOP → NADH + CO2 + 2-Methylbutyryl-CoA  (cytosol)

L-leucine degradation I
1. 4-methyl-2-oxopentanoate:NAD+ oxidoreductase (CoA-mehtylpropanoylating) (rxn01207_c), EC 1.2.1.25
   NAD + CoA + 4MOP → NADH + CO2 + Isovaleryl-CoA  (cytosol)

superpathway of ergosterol biosynthesis I
1. Squalene synthase (rxn04147_c), EC 2.5.1.21
   NADP + 2 PPi + H+ + Supraene → NADPH + 2 Farnesyldiphosphate  (cytosol)